Pathway: Metabolic pathways - Oleiphilus messinensis (part 2 of 9)
KEGG pathway ome01100
Organism: Oleiphilus messinensis (Prokaryotes > Bacteria > other Gammaproteobacteria > Oleiphilus)
Genes are placed on KEGG's reference pathway by orthology. The organism may not use every step.

## De novo purine biosynthesis, PRPP + glutamine => IMP (module M00048, complete in this genome)
(5) 2-(Formamido)-N1-(5'-phosphoribosyl)acetamidine <=> Aminoimidazole ribotide. ATP + 2-(Formamido)-N1-(5'-phosphoribosyl)acetamidine <=> ADP + Orthophosphate + Aminoimidazole ribotide (R04208, EC 6.3.3.1). Catalysed by phosphoribosylformylglycinamidine cyclo-ligase: OLMES_3619.
(6) Aminoimidazole ribotide <=> 5-Carboxyamino-1-(5-phospho-D-ribosyl)imidazole. ATP + Aminoimidazole ribotide + HCO3- <=> ADP + Orthophosphate + 5-Carboxyamino-1-(5-phospho-D-ribosyl)imidazole (R07404, EC 6.3.4.18). Catalysed by 5-(carboxyamino)imidazole ribonucleotide synthase: OLMES_4288.
(7) 5-Carboxyamino-1-(5-phospho-D-ribosyl)imidazole <=> 1-(5-Phospho-D-ribosyl)-5-amino-4-imidazolecarboxylate (R07405, EC 5.4.99.18). Catalysed by 5-(carboxyamino)imidazole ribonucleotide mutase: OLMES_4287.
(8) 1-(5-Phospho-D-ribosyl)-5-amino-4-imidazolecarboxylate <=> 1-(5'-Phosphoribosyl)-5-amino-4-(N-succinocarboxamide)-imidazole. ATP + 1-(5-Phospho-D-ribosyl)-5-amino-4-imidazolecarboxylate + L-Aspartate <=> ADP + Orthophosphate + 1-(5'-Phosphoribosyl)-5-amino-4-(N-succinocarboxamide)-imidazole (R04591, EC 6.3.2.6). Catalysed by phosphoribosylaminoimidazole-succinocarboxamide synthase: OLMES_2573.
(9) 1-(5'-Phosphoribosyl)-5-amino-4-(N-succinocarboxamide)-imidazole <=> 1-(5'-Phosphoribosyl)-5-amino-4-imidazolecarboxamide. 1-(5'-Phosphoribosyl)-5-amino-4-(N-succinocarboxamide)-imidazole <=> Fumarate + 1-(5'-Phosphoribosyl)-5-amino-4-imidazolecarboxamide (R04559, EC 4.3.2.2). Catalysed by adenylosuccinate lyase: OLMES_2054.
(10) 1-(5'-Phosphoribosyl)-5-amino-4-imidazolecarboxamide <=> 1-(5'-Phosphoribosyl)-5-formamido-4-imidazolecarboxamide. 10-Formyltetrahydrofolate + 1-(5'-Phosphoribosyl)-5-amino-4-imidazolecarboxamide <=> Tetrahydrofolate + 1-(5'-Phosphoribosyl)-5-formamido-4-imidazolecarboxamide (R04560, EC 2.1.2.3). Catalysed by phosphoribosylaminoimidazolecarboxamide formyltransferase / IMP cyclohydrolase: OLMES_0973.
(11) 1-(5'-Phosphoribosyl)-5-formamido-4-imidazolecarboxamide <=> IMP. IMP + H2O <=> 1-(5'-Phosphoribosyl)-5-formamido-4-imidazolecarboxamide (R01127, EC 3.5.4.10). Catalysed by phosphoribosylaminoimidazolecarboxamide formyltransferase / IMP cyclohydrolase: OLMES_0973.

## Valine/isoleucine biosynthesis, pyruvate => valine / 2-oxobutanoate => isoleucine (module M00019, complete in this genome)
(1) Pyruvate <=> (S)-2-Acetolactate. (S)-2-Acetolactate + CO2 <=> 2 Pyruvate (R00226, EC 2.2.1.6). Catalysed by acetolactate synthase I/II/III large subunit: OLMES_0115, OLMES_0843; acetolactate synthase I/III small subunit: OLMES_0844; acetolactate synthase II small subunit: OLMES_0114.
(2) (S)-2-Acetolactate <=> 3-Hydroxy-3-methyl-2-oxobutanoic acid (R05071, EC 1.1.1.86). Catalysed by ketol-acid reductoisomerase: OLMES_0845.
(3) 3-Hydroxy-3-methyl-2-oxobutanoic acid => (R)-2,3-Dihydroxy-3-methylbutanoate. (R)-2,3-Dihydroxy-3-methylbutanoate + NADP+ <=> 3-Hydroxy-3-methyl-2-oxobutanoic acid + NADPH + H+ (R04440, EC 1.1.1.86). Catalysed by ketol-acid reductoisomerase: OLMES_0845.
  Alternative to steps 2-3: (S)-2-Acetolactate => (R)-2,3-Dihydroxy-3-methylbutanoate. (R)-2,3-Dihydroxy-3-methylbutanoate + NADP+ <=> (S)-2-Acetolactate + NADPH + H+ (R04439, EC 1.1.1.86). Catalysed by ketol-acid reductoisomerase: OLMES_0845.
(4) (R)-2,3-Dihydroxy-3-methylbutanoate <=> 3-Methyl-2-oxobutanoic acid. (R)-2,3-Dihydroxy-3-methylbutanoate <=> 3-Methyl-2-oxobutanoic acid + H2O (R04441, EC 4.2.1.9). Catalysed by dihydroxy-acid dehydratase: OLMES_4150.
(5) 3-Methyl-2-oxobutanoic acid <=> L-Valine. L-Valine + 2-Oxoglutarate <=> 3-Methyl-2-oxobutanoic acid + L-Glutamate (R01214, EC 2.6.1.42). Catalysed by branched-chain amino acid aminotransferase: OLMES_0747, OLMES_1049.
(6) New starting compound: 2-Oxobutanoate <=> (S)-2-Aceto-2-hydroxybutanoate. Pyruvate + 2-Oxobutanoate <=> (S)-2-Aceto-2-hydroxybutanoate + CO2 (R08648, EC 2.2.1.6). Catalysed by acetolactate synthase I/II/III large subunit: OLMES_0115, OLMES_0843; acetolactate synthase I/III small subunit: OLMES_0844; acetolactate synthase II small subunit: OLMES_0114.
(7) (S)-2-Aceto-2-hydroxybutanoate <=> (R)-3-Hydroxy-3-methyl-2-oxopentanoate (R05069, EC 1.1.1.86). Catalysed by ketol-acid reductoisomerase: OLMES_0845.
(8) (R)-3-Hydroxy-3-methyl-2-oxopentanoate => (R)-2,3-Dihydroxy-3-methylpentanoate. (R)-2,3-Dihydroxy-3-methylpentanoate + NADP+ <=> (R)-3-Hydroxy-3-methyl-2-oxopentanoate + NADPH + H+ (R05068, EC 1.1.1.86). Catalysed by ketol-acid reductoisomerase: OLMES_0845.
(9) (R)-2,3-Dihydroxy-3-methylpentanoate <=> (S)-3-Methyl-2-oxopentanoic acid. (R)-2,3-Dihydroxy-3-methylpentanoate <=> (S)-3-Methyl-2-oxopentanoic acid + H2O (R05070, EC 4.2.1.9). Catalysed by dihydroxy-acid dehydratase: OLMES_4150.
(10) (S)-3-Methyl-2-oxopentanoic acid <=> L-Isoleucine. L-Isoleucine + 2-Oxoglutarate <=> (S)-3-Methyl-2-oxopentanoic acid + L-Glutamate (R02199, EC 2.6.1.42). Catalysed by branched-chain amino acid aminotransferase: OLMES_0747, OLMES_1049.

## Heme biosynthesis, plants and bacteria, glutamate => heme (module M00121, complete in this genome)
(1) L-Glutamate <=> L-Glutamyl-tRNA(Glu). tRNA(Glu) + L-Glutamate + ATP <=> L-Glutamyl-tRNA(Glu) + Diphosphate + AMP (R05578, EC 6.1.1.17). Catalysed by glutamyl-tRNA synthetase: gltX (OLMES_2188).
(2) L-Glutamyl-tRNA(Glu) <=> (S)-4-Amino-5-oxopentanoate. L-Glutamyl-tRNA(Glu) + NADPH + H+ <=> (S)-4-Amino-5-oxopentanoate + tRNA(Glu) + NADP+ (R04109, EC 1.2.1.70). Catalysed by glutamyl-tRNA reductase: OLMES_1186.
(3) (S)-4-Amino-5-oxopentanoate <=> 5-Aminolevulinate. 5-Aminolevulinate <=> (S)-4-Amino-5-oxopentanoate (R02272, EC 5.4.3.8). Catalysed by glutamate-1-semialdehyde 2,1-aminomutase: OLMES_4742.
(4) 5-Aminolevulinate <=> Porphobilinogen. 2 5-Aminolevulinate <=> Porphobilinogen + 2 H2O (R00036, EC 4.2.1.24). Catalysed by porphobilinogen synthase: OLMES_4583.
(5) Porphobilinogen <=> Hydroxymethylbilane. 4 Porphobilinogen + H2O <=> Hydroxymethylbilane + 4 Ammonia (R00084, EC 2.5.1.61). Catalysed by hydroxymethylbilane synthase: OLMES_0372.
(6) Hydroxymethylbilane <=> Uroporphyrinogen III. Hydroxymethylbilane <=> Uroporphyrinogen III + H2O (R03165, EC 4.2.1.75). Catalysed by uroporphyrinogen-III synthase: OLMES_0371.
(7) Uroporphyrinogen III <=> Coproporphyrinogen III. Uroporphyrinogen III <=> Coproporphyrinogen III + 4 CO2 (R03197, EC 4.1.1.37). Catalysed by uroporphyrinogen decarboxylase: OLMES_0795.
(8) Coproporphyrinogen III <=> Protoporphyrinogen IX. Coproporphyrinogen III + Oxygen <=> Protoporphyrinogen IX + 2 CO2 + 2 H2O (R03220, EC 1.3.3.3). Catalysed by coproporphyrinogen III oxidase: OLMES_0039. Alternatively: Coproporphyrinogen III + 2 S-Adenosyl-L-methionine <=> Protoporphyrinogen IX + 2 CO2 + 2 L-Methionine + 2 5'-Deoxyadenosine (R06895, EC 1.3.98.3). Catalysed by oxygen-independent coproporphyrinogen III oxidase: OLMES_1086, OLMES_1597, OLMES_2255.
(9) Protoporphyrinogen IX <=> Protoporphyrin. Protoporphyrinogen IX + 3 Acceptor <=> Protoporphyrin + 3 Reduced acceptor (R12605, EC 1.3.99.-). Catalysed by protoporphyrinogen IX oxidase: OLMES_4739.
(10) Protoporphyrin <=> Heme. Protoporphyrin + Fe2+ <=> Heme + 2 H+ (R00310, EC 4.98.1.1). Catalysed by protoporphyrin/coproporphyrin ferrochelatase: hemH (OLMES_4813).

## Histidine biosynthesis, PRPP => histidine (module M00026, complete in this genome)
(1) 5-Phospho-alpha-D-ribose 1-diphosphate <=> 1-(5-Phospho-D-ribosyl)-ATP. 1-(5-Phospho-D-ribosyl)-ATP + Diphosphate <=> ATP + 5-Phospho-alpha-D-ribose 1-diphosphate (R01071, EC 2.4.2.17). Catalysed by ATP phosphoribosyltransferase: OLMES_1905; ATP phosphoribosyltransferase regulatory subunit: OLMES_1838.
(2) 1-(5-Phospho-D-ribosyl)-ATP <=> Phosphoribosyl-AMP. 1-(5-Phospho-D-ribosyl)-ATP + H2O <=> Phosphoribosyl-AMP + Diphosphate (R04035, EC 3.6.1.31). Catalysed by phosphoribosyl-ATP pyrophosphohydrolase: OLMES_1000.
(3) Phosphoribosyl-AMP <=> 5-(5-Phospho-D-ribosylaminoformimino)-1-(5-phosphoribosyl)-imidazole-4-carboxamide. Phosphoribosyl-AMP + H2O <=> 5-(5-Phospho-D-ribosylaminoformimino)-1-(5-phosphoribosyl)-imidazole-4-carboxamide (R04037, EC 3.5.4.19). Catalysed by phosphoribosyl-AMP cyclohydrolase: OLMES_1001.
(4) 5-(5-Phospho-D-ribosylaminoformimino)-1-(5-phosphoribosyl)-imidazole-4-carboxamide <=> N-(5'-Phospho-D-1'-ribulosylformimino)-5-amino-1-(5''-phospho-D-ribosyl)-4-imidazolecarboxamide (R04640, EC 5.3.1.16). Catalysed by phosphoribosylformimino-5-aminoimidazole carboxamide ribotide isomerase: OLMES_2933.
(5) N-(5'-Phospho-D-1'-ribulosylformimino)-5-amino-1-(5''-phospho-D-ribosyl)-4-imidazolecarboxamide <=> D-erythro-1-(Imidazol-4-yl)glycerol 3-phosphate. N-(5'-Phospho-D-1'-ribulosylformimino)-5-amino-1-(5''-phospho-D-ribosyl)-4-imidazolecarboxamide + L-Glutamine <=> D-erythro-1-(Imidazol-4-yl)glycerol 3-phosphate + 1-(5'-Phosphoribosyl)-5-amino-4-imidazolecarboxamide + L-Glutamate (R04558, EC 4.3.2.10). Catalysed by imidazole glycerol-phosphate synthase subunit HisF: OLMES_4153, OLMES_5568, OLMES_5588; imidazole glycerol-phosphate synthase subunit HisH: OLMES_4154, OLMES_5567, OLMES_5589.
(6) D-erythro-1-(Imidazol-4-yl)glycerol 3-phosphate <=> 3-(Imidazol-4-yl)-2-oxopropyl phosphate. D-erythro-1-(Imidazol-4-yl)glycerol 3-phosphate <=> 3-(Imidazol-4-yl)-2-oxopropyl phosphate + H2O (R03457, EC 4.2.1.19). Catalysed by imidazoleglycerol-phosphate dehydratase: OLMES_4155.
(7) 3-(Imidazol-4-yl)-2-oxopropyl phosphate <=> L-Histidinol phosphate. L-Histidinol phosphate + 2-Oxoglutarate <=> 3-(Imidazol-4-yl)-2-oxopropyl phosphate + L-Glutamate (R03243, EC 2.6.1.9). Catalysed by histidinol-phosphate aminotransferase: OLMES_3404, OLMES_3473.
(8) L-Histidinol phosphate <=> L-Histidinol. L-Histidinol phosphate + H2O <=> L-Histidinol + Orthophosphate (R03013, EC 3.1.3.15). Catalysed by histidinol-phosphatase: OLMES_0772.
(9) L-Histidinol <=> L-Histidinal. L-Histidinol + NAD+ <=> L-Histidinal + NADH + H+ (R03012, EC 1.1.1.23). Catalysed by histidinol dehydrogenase: OLMES_1906.
(10) L-Histidinal <=> L-Histidine. L-Histidinal + H2O + NAD+ <=> L-Histidine + NADH + H+ (R01163, EC 1.1.1.23). Catalysed by histidinol dehydrogenase: OLMES_1906.

## Lysine biosynthesis, succinyl-DAP pathway, aspartate => lysine (module M00016, complete in this genome)
(1) L-Aspartate <=> 4-Phospho-L-aspartate. ATP + L-Aspartate <=> ADP + 4-Phospho-L-aspartate (R00480, EC 2.7.2.4). Catalysed by aspartate kinase: OLMES_1458, OLMES_3579.
(2) 4-Phospho-L-aspartate <=> L-Aspartate 4-semialdehyde. L-Aspartate 4-semialdehyde + Orthophosphate + NADP+ <=> 4-Phospho-L-aspartate + NADPH + H+ (R02291, EC 1.2.1.11). Catalysed by aspartate-semialdehyde dehydrogenase: OLMES_3277.
(3) L-Aspartate 4-semialdehyde <=> (2S,4S)-4-Hydroxy-2,3,4,5-tetrahydrodipicolinate. L-Aspartate 4-semialdehyde + Pyruvate <=> (2S,4S)-4-Hydroxy-2,3,4,5-tetrahydrodipicolinate + H2O (R10147, EC 4.3.3.7). Catalysed by 4-hydroxy-tetrahydrodipicolinate synthase: OLMES_2571, OLMES_5424.
(4) (2S,4S)-4-Hydroxy-2,3,4,5-tetrahydrodipicolinate <=> 2,3,4,5-Tetrahydrodipicolinate. 2,3,4,5-Tetrahydrodipicolinate + NAD+ + H2O <=> (2S,4S)-4-Hydroxy-2,3,4,5-tetrahydrodipicolinate + NADH + H+ (R04198, EC 1.17.1.8). Catalysed by 4-hydroxy-tetrahydrodipicolinate reductase: OLMES_1486. Alternatively: 2,3,4,5-Tetrahydrodipicolinate + NADP+ + H2O <=> (2S,4S)-4-Hydroxy-2,3,4,5-tetrahydrodipicolinate + NADPH + H+ (R04199, EC 1.17.1.8). Catalysed by 4-hydroxy-tetrahydrodipicolinate reductase: OLMES_1486.
(5) 2,3,4,5-Tetrahydrodipicolinate <=> N-Succinyl-2-L-amino-6-oxoheptanedioate. Succinyl-CoA + 2,3,4,5-Tetrahydrodipicolinate + H2O <=> CoA + N-Succinyl-2-L-amino-6-oxoheptanedioate (R04365, EC 2.3.1.117). Catalysed by 2,3,4,5-tetrahydropyridine-2,6-dicarboxylate N-succinyltransferase: OLMES_1964.
(6) N-Succinyl-2-L-amino-6-oxoheptanedioate <=> N-Succinyl-LL-2,6-diaminoheptanedioate. N-Succinyl-LL-2,6-diaminoheptanedioate + 2-Oxoglutarate <=> N-Succinyl-2-L-amino-6-oxoheptanedioate + L-Glutamate (R04475, EC 2.6.1.17). Catalysed by acetylornithine/N-succinyldiaminopimelate aminotransferase: OLMES_1211; N-succinyldiaminopimelate aminotransferase: OLMES_1966.
(7) N-Succinyl-LL-2,6-diaminoheptanedioate <=> LL-2,6-Diaminoheptanedioate. N-Succinyl-LL-2,6-diaminoheptanedioate + H2O <=> Succinate + LL-2,6-Diaminoheptanedioate (R02734, EC 3.5.1.18). Catalysed by succinyl-diaminopimelate desuccinylase: OLMES_1963.
(8) LL-2,6-Diaminoheptanedioate <=> meso-2,6-Diaminoheptanedioate (R02735, EC 5.1.1.7). Catalysed by diaminopimelate epimerase: OLMES_0380.
(9) meso-2,6-Diaminoheptanedioate <=> L-Lysine. meso-2,6-Diaminoheptanedioate <=> L-Lysine + CO2 (R00451, EC 4.1.1.20). Catalysed by diaminopimelate decarboxylase: OLMES_0379, OLMES_2134.

## Cobalamin biosynthesis, cobyrinate a,c-diamide => cobalamin (module M00122, complete in this genome)
(1) Cob(II)yrinate a,c diamide <=> Adenosyl cobyrinate a,c diamide. 2 ATP + 2 Cob(II)yrinate a,c diamide + [Reduced NADPH---hemoprotein reductase] <=> 2 Triphosphate + 2 Adenosyl cobyrinate a,c diamide + [Oxidized NADPH---hemoprotein reductase] (R12184, EC 2.5.1.17). Catalysed by cob(I)alamin adenosyltransferase: OLMES_3595; cob(I)alamin adenosyltransferase: OLMES_2749.
(2) Adenosyl cobyrinate a,c diamide <=> Adenosyl cobyrinate hexaamide. Adenosyl cobyrinate a,c diamide + 4 L-Glutamine + 4 ATP + 4 H2O <=> Adenosyl cobyrinate hexaamide + 4 L-Glutamate + 4 Orthophosphate + 4 ADP (R05225, EC 6.3.5.10). Catalysed by adenosylcobyric acid synthase: OLMES_2766.
(3) Adenosyl cobyrinate hexaamide <=> Adenosyl cobinamide. ATP + Adenosyl cobyrinate hexaamide + (R)-1-Aminopropan-2-ol <=> ADP + Orthophosphate + Adenosyl cobinamide (R07302, EC 6.3.1.10). Catalysed by cobalamin biosynthesis protein CobC: OLMES_2744; adenosylcobinamide-phosphate synthase: OLMES_2745.
(4) Adenosyl cobinamide <=> Adenosyl cobinamide phosphate. Adenosyl cobinamide + ATP <=> Adenosyl cobinamide phosphate + ADP (R05221, EC 2.7.1.156). Catalysed by adenosylcobinamide kinase / adenosylcobinamide-phosphate guanylyltransferase: OLMES_2587. Alternatively: Adenosyl cobinamide + GTP <=> Adenosyl cobinamide phosphate + GDP (R06558, EC 2.7.1.156). Catalysed by adenosylcobinamide kinase / adenosylcobinamide-phosphate guanylyltransferase: OLMES_2587.
  Alternative to steps 3-4: Adenosyl cobyrinate hexaamide <=> Adenosyl cobinamide phosphate. Adenosyl cobyrinate hexaamide + D-1-Aminopropan-2-ol O-phosphate + ATP <=> Adenosyl cobinamide phosphate + ADP + Orthophosphate (R06529, EC 6.3.1.10). Catalysed by cobalamin biosynthesis protein CobC: OLMES_2744; adenosylcobinamide-phosphate synthase: OLMES_2745.
(5) Adenosyl cobinamide phosphate <=> Adenosine-GDP-cobinamide. Adenosyl cobinamide phosphate + GTP <=> Adenosine-GDP-cobinamide + Diphosphate (R05222, EC 2.7.7.62). Catalysed by adenosylcobinamide kinase / adenosylcobinamide-phosphate guanylyltransferase: OLMES_2587.
(6) New starting compound: Dimethylbenzimidazole <=> N1-(5-Phospho-alpha-D-ribosyl)-5,6-dimethylbenzimidazole. Nicotinate D-ribonucleotide + Dimethylbenzimidazole <=> Nicotinate + N1-(5-Phospho-alpha-D-ribosyl)-5,6-dimethylbenzimidazole + H+ (R04148, EC 2.4.2.21). Catalysed by nicotinate-nucleotide--dimethylbenzimidazole phosphoribosyltransferase: OLMES_2742.
(7) N1-(5-Phospho-alpha-D-ribosyl)-5,6-dimethylbenzimidazole <=> alpha-Ribazole. N1-(5-Phospho-alpha-D-ribosyl)-5,6-dimethylbenzimidazole + H2O <=> alpha-Ribazole + Orthophosphate (R04594, EC 3.1.3.73). Catalysed by alpha-ribazole phosphatase: OLMES_2741.
(8) Adenosine-GDP-cobinamide + alpha-Ribazole <=> Cobamide coenzyme. Cobamide coenzyme + GMP <=> Adenosine-GDP-cobinamide + alpha-Ribazole (R05223, EC 2.7.8.26). Catalysed by adenosylcobinamide-GDP ribazoletransferase: OLMES_2740.

## Pimeloyl-ACP biosynthesis, BioC-BioH pathway, malonyl-ACP => pimeloyl-ACP (module M00572, complete in this genome)
(1) Malonyl-[acyl-carrier protein] <=> Malonyl-[acp] methyl ester. S-Adenosyl-L-methionine + Malonyl-[acyl-carrier protein] <=> S-Adenosyl-L-homocysteine + Malonyl-[acp] methyl ester (R09543, EC 2.1.1.197). Catalysed by malonyl-CoA O-methyltransferase: OLMES_1851.
(2) Malonyl-[acp] methyl ester <=> 3-Ketoglutaryl-[acp] methyl ester. Malonyl-[acp] methyl ester + Malonyl-[acyl-carrier protein] <=> 3-Ketoglutaryl-[acp] methyl ester + CO2 + Acyl-carrier protein (R10115, EC 2.3.1.179, 2.3.1.41). Catalysed by 3-oxoacyl-[acyl-carrier-protein] synthase I: OLMES_1021, OLMES_1087, OLMES_2595, OLMES_4843, OLMES_4849; 3-oxoacyl-[acyl-carrier-protein] synthase II: OLMES_1018, OLMES_2226.
(3) 3-Ketoglutaryl-[acp] methyl ester <=> 3-Hydroxyglutaryl-[acp] methyl ester. 3-Ketoglutaryl-[acp] methyl ester + NADPH + H+ <=> 3-Hydroxyglutaryl-[acp] methyl ester + NADP+ (R10116, EC 1.1.1.100). Catalysed by 3-oxoacyl-[acyl-carrier protein] reductase: OLMES_1019, fabG, OLMES_4296, OLMES_4371.
(4) 3-Hydroxyglutaryl-[acp] methyl ester <=> Enoylglutaryl-[acp] methyl ester. 3-Hydroxyglutaryl-[acp] methyl ester <=> Enoylglutaryl-[acp] methyl ester + H2O (R10117, EC 4.2.1.59). Catalysed by 3-hydroxyacyl-[acyl-carrier-protein] dehydratase: fabZ.
(5) Enoylglutaryl-[acp] methyl ester <=> Glutaryl-[acp] methyl ester. Enoylglutaryl-[acp] methyl ester + NADPH + H+ <=> Glutaryl-[acp] methyl ester + NADP+ (R10118, EC 1.3.1.10). Catalysed by enoyl-[acyl-carrier protein] reductase I: fabI.
(6) Glutaryl-[acp] methyl ester <=> 3-Ketopimeloyl-[acp] methyl ester. Glutaryl-[acp] methyl ester + Malonyl-[acyl-carrier protein] <=> 3-Ketopimeloyl-[acp] methyl ester + CO2 + Acyl-carrier protein (R10119, EC 2.3.1.179, 2.3.1.41). Catalysed by 3-oxoacyl-[acyl-carrier-protein] synthase I: OLMES_1021, OLMES_1087, OLMES_2595, OLMES_4843, OLMES_4849; 3-oxoacyl-[acyl-carrier-protein] synthase II: OLMES_1018, OLMES_2226.
(7) 3-Ketopimeloyl-[acp] methyl ester <=> 3-Hydroxypimeloyl-[acp] methyl ester. 3-Ketopimeloyl-[acp] methyl ester + NADPH + H+ <=> 3-Hydroxypimeloyl-[acp] methyl ester + NADP+ (R10120, EC 1.1.1.100). Catalysed by 3-oxoacyl-[acyl-carrier protein] reductase: OLMES_1019, fabG, OLMES_4296, OLMES_4371.
(8) 3-Hydroxypimeloyl-[acp] methyl ester <=> Enoylpimeloyl-[acp] methyl ester. 3-Hydroxypimeloyl-[acp] methyl ester <=> Enoylpimeloyl-[acp] methyl ester + H2O (R10121, EC 4.2.1.59). Catalysed by 3-hydroxyacyl-[acyl-carrier-protein] dehydratase: fabZ.
(9) Enoylpimeloyl-[acp] methyl ester <=> Pimeloyl-[acyl-carrier protein] methyl ester. Enoylpimeloyl-[acp] methyl ester + NADPH + H+ <=> Pimeloyl-[acyl-carrier protein] methyl ester + NADP+ (R10122, EC 1.3.1.10). Catalysed by enoyl-[acyl-carrier protein] reductase I: fabI.
(10) Pimeloyl-[acyl-carrier protein] methyl ester <=> Pimeloyl-[acyl-carrier protein]. Pimeloyl-[acyl-carrier protein] methyl ester + H2O <=> Pimeloyl-[acyl-carrier protein] + Methanol (R09725, EC 3.1.1.85). Catalysed by pimeloyl-[acyl-carrier protein] methyl ester esterase: OLMES_1850.

## Riboflavin biosynthesis, plants and bacteria, GTP => riboflavin/FMN/FAD (module M00125, complete in this genome)
(1) GTP <=> 2,5-Diamino-6-(5-phospho-D-ribosylamino)pyrimidin-4(3H)-one. GTP + 4 H2O <=> Formate + 2,5-Diamino-6-(5-phospho-D-ribosylamino)pyrimidin-4(3H)-one + 2 Orthophosphate (R00425, EC 3.5.4.25). Catalysed by GTP cyclohydrolase II: OLMES_4682; 3,4-dihydroxy 2-butanone 4-phosphate synthase / GTP cyclohydrolase II: OLMES_0805.
(2) 2,5-Diamino-6-(5-phospho-D-ribosylamino)pyrimidin-4(3H)-one <=> 5-Amino-6-(5'-phosphoribosylamino)uracil. 2,5-Diamino-6-(5-phospho-D-ribosylamino)pyrimidin-4(3H)-one + H2O <=> 5-Amino-6-(5'-phosphoribosylamino)uracil + Ammonia (R03459, EC 3.5.4.26). Catalysed by diaminohydroxyphosphoribosylaminopyrimidine deaminase / 5-amino-6-(5-phosphoribosylamino)uracil reductase: OLMES_0803.
(3) 5-Amino-6-(5'-phosphoribosylamino)uracil <=> 5-Amino-6-(5'-phospho-D-ribitylamino)uracil. 5-Amino-6-(5'-phospho-D-ribitylamino)uracil + NADP+ <=> 5-Amino-6-(5'-phosphoribosylamino)uracil + NADPH + H+ (R03458, EC 1.1.1.193). Catalysed by diaminohydroxyphosphoribosylaminopyrimidine deaminase / 5-amino-6-(5-phosphoribosylamino)uracil reductase: OLMES_0803.
(4) 5-Amino-6-(5'-phospho-D-ribitylamino)uracil <=> 5-Amino-6-(1-D-ribitylamino)uracil. 5-Amino-6-(5'-phospho-D-ribitylamino)uracil + H2O <=> 5-Amino-6-(1-D-ribitylamino)uracil + Orthophosphate (R07280, EC 3.1.3.104). Catalysed by FMN hydrolase / 5-amino-6-(5-phospho-D-ribitylamino)uracil phosphatase: OLMES_0382.
(5) New starting compound: D-Ribulose 5-phosphate <=> L-3,4-Dihydroxybutan-2-one 4-phosphate. D-Ribulose 5-phosphate <=> L-3,4-Dihydroxybutan-2-one 4-phosphate + Formate (R07281, EC 4.1.99.12). Catalysed by 3,4-dihydroxy 2-butanone 4-phosphate synthase / GTP cyclohydrolase II: OLMES_0805.
(6) 5-Amino-6-(1-D-ribitylamino)uracil + L-3,4-Dihydroxybutan-2-one 4-phosphate <=> 6,7-Dimethyl-8-(D-ribityl)lumazine. 5-Amino-6-(1-D-ribitylamino)uracil + L-3,4-Dihydroxybutan-2-one 4-phosphate <=> 6,7-Dimethyl-8-(D-ribityl)lumazine + 2 H2O + Orthophosphate (R04457, EC 2.5.1.78). Catalysed by 6,7-dimethyl-8-ribityllumazine synthase: OLMES_0806.
(7) 6,7-Dimethyl-8-(D-ribityl)lumazine <=> Riboflavin. 2 6,7-Dimethyl-8-(D-ribityl)lumazine <=> Riboflavin + 5-Amino-6-(1-D-ribitylamino)uracil (R00066, EC 2.5.1.9). Catalysed by riboflavin synthase: OLMES_0804, OLMES_2981.
(8) Riboflavin <=> FMN. ATP + Riboflavin <=> ADP + FMN (R00549, EC 2.7.1.26). Catalysed by riboflavin kinase / FMN adenylyltransferase: OLMES_0821.
(9) FMN <=> FAD. ATP + FMN <=> Diphosphate + FAD (R00161, EC 2.7.7.2). Catalysed by riboflavin kinase / FMN adenylyltransferase: OLMES_0821.

## Leucine degradation, leucine => acetoacetate + acetyl-CoA (module M00036, complete in this genome)
(1) L-Leucine <=> 4-Methyl-2-oxopentanoate. L-Leucine + 2-Oxoglutarate <=> 4-Methyl-2-oxopentanoate + L-Glutamate (R01090, EC 2.6.1.42). Catalysed by branched-chain amino acid aminotransferase: OLMES_0747, OLMES_1049.
(2) 4-Methyl-2-oxopentanoate + Enzyme N6-(lipoyl)lysine => [Dihydrolipoyllysine-residue (2-methylpropanoyl)transferase] S-(3-methylbutanoyl)dihydrolipoyllysine. 4-Methyl-2-oxopentanoate + Thiamin diphosphate <=> 3-Methyl-1-hydroxybutyl-ThPP + CO2 (R07601, EC 1.2.4.4). Catalysed by 2-oxoisovalerate dehydrogenase E1 component subunit alpha: OLMES_0858; 2-oxoisovalerate dehydrogenase E1 component subunit beta: OLMES_0857. Then: 3-Methyl-1-hydroxybutyl-ThPP + Enzyme N6-(lipoyl)lysine <=> [Dihydrolipoyllysine-residue (2-methylpropanoyl)transferase] S-(3-methylbutanoyl)dihydrolipoyllysine + Thiamin diphosphate (R07602, EC 1.2.4.4). Catalysed by 2-oxoisovalerate dehydrogenase E1 component subunit alpha: OLMES_0858; 2-oxoisovalerate dehydrogenase E1 component subunit beta: OLMES_0857.
(3) [Dihydrolipoyllysine-residue (2-methylpropanoyl)transferase] S-(3-methylbutanoyl)dihydrolipoyllysine <=> 3-Methylbutanoyl-CoA + Enzyme N6-(dihydrolipoyl)lysine. 3-Methylbutanoyl-CoA + Enzyme N6-(dihydrolipoyl)lysine <=> CoA + [Dihydrolipoyllysine-residue (2-methylpropanoyl)transferase] S-(3-methylbutanoyl)dihydrolipoyllysine (R04097, EC 2.3.1.168). Catalysed by 2-oxoisovalerate dehydrogenase E2 component (dihydrolipoyl transacylase): OLMES_0856.
(4) Enzyme N6-(dihydrolipoyl)lysine <=> Enzyme N6-(lipoyl)lysine. Reaction R07618 (OLMES_3432), as in step 6 of module M00009.
(5) From the product of step 3: 3-Methylbutanoyl-CoA <=> 3-Methylcrotonyl-CoA. 3-Methylbutanoyl-CoA + FAD <=> 3-Methylcrotonyl-CoA + FADH2 (R04095, EC 1.3.8.4, 1.3.8.7). Catalysed by acyl-CoA dehydrogenase: OLMES_0983, OLMES_4304, OLMES_4396, OLMES_5123; isovaleryl-CoA dehydrogenase: OLMES_2841.
(6) 3-Methylcrotonyl-CoA <=> 3-Methylglutaconyl-CoA. ATP + 3-Methylcrotonyl-CoA + HCO3- <=> ADP + Orthophosphate + 3-Methylglutaconyl-CoA (R04138, EC 6.4.1.4). Catalysed by 3-methylcrotonyl-CoA carboxylase alpha subunit: OLMES_2844; 3-methylcrotonyl-CoA carboxylase beta subunit: OLMES_2842.
(7) 3-Methylglutaconyl-CoA <=> (S)-3-Hydroxy-3-methylglutaryl-CoA. (S)-3-Hydroxy-3-methylglutaryl-CoA <=> 3-Methylglutaconyl-CoA + H2O (R02085, EC 4.2.1.18). Catalysed by methylglutaconyl-CoA hydratase: OLMES_2843.
(8) (S)-3-Hydroxy-3-methylglutaryl-CoA <=> Acetoacetate. (S)-3-Hydroxy-3-methylglutaryl-CoA <=> Acetyl-CoA + Acetoacetate (R01360, EC 4.1.3.4). Catalysed by hydroxymethylglutaryl-CoA lyase: OLMES_2845.

## Ubiquinone biosynthesis, prokaryotes, chorismate (+ polyprenyl-PP) => ubiquinol (module M00117, complete in this genome)
(1) Chorismate <=> 4-Hydroxybenzoate. 4-Hydroxybenzoate + Pyruvate <=> Chorismate (R01302, EC 4.1.3.40). Catalysed by chorismate lyase: OLMES_4767.
(2) 4-Hydroxybenzoate + all-trans-Polyprenyl diphosphate <=> 4-Hydroxy-3-polyprenylbenzoate. all-trans-Polyprenyl diphosphate + 4-Hydroxybenzoate <=> 4-Hydroxy-3-polyprenylbenzoate + Diphosphate (R05000, EC 2.5.1.39). Catalysed by 4-hydroxybenzoate polyprenyltransferase: OLMES_4768.
(3) 4-Hydroxy-3-polyprenylbenzoate <=> 2-Polyprenylphenol. 2-Polyprenylphenol + CO2 <=> 4-Hydroxy-3-polyprenylbenzoate (R04985, EC 4.1.1.98). Catalysed by 4-hydroxy-3-polyprenylbenzoate decarboxylase: OLMES_0367; flavin prenyltransferase: OLMES_4090.
(4) 2-Polyprenylphenol <=> 2-Polyprenyl-6-hydroxyphenol. 2-Polyprenylphenol + NADPH + H+ + Oxygen <=> 2-Polyprenyl-6-hydroxyphenol + NADP+ + H2O (R08768, EC 1.14.13.240). Catalysed by 2-polyprenylphenol 6-hydroxylase: OLMES_0995.
(5) 2-Polyprenyl-6-hydroxyphenol <=> 2-Polyprenyl-6-methoxyphenol. 2-Polyprenyl-6-hydroxyphenol + S-Adenosyl-L-methionine <=> 2-Polyprenyl-6-methoxyphenol + S-Adenosyl-L-homocysteine (R08769, EC 2.1.1.222). Catalysed by 2-polyprenyl-6-hydroxyphenyl methylase / 3-demethylubiquinone-9 3-methyltransferase: OLMES_3167.
(6) 2-Polyprenyl-6-methoxyphenol <=> 2-Methoxy-6-all-trans-polyprenyl-1,4-benzoquinol. 2-Polyprenyl-6-methoxyphenol + Oxygen <=> 2-Methoxy-6-all-trans-polyprenyl-1,4-benzoquinol + H2O (R12658, EC 1.14.13.-). Catalysed by 2-octaprenyl-6-methoxyphenol hydroxylase: OLMES_0994.
(7) 2-Methoxy-6-all-trans-polyprenyl-1,4-benzoquinol <=> 5-Methoxy-2-methyl-3-(all-trans-polyprenyl)benzene-1,4-diol. S-Adenosyl-L-methionine + 2-Methoxy-6-all-trans-polyprenyl-1,4-benzoquinol <=> S-Adenosyl-L-homocysteine + 5-Methoxy-2-methyl-3-(all-trans-polyprenyl)benzene-1,4-diol (R09737, EC 2.1.1.201). Catalysed by demethylmenaquinone methyltransferase / 2-methoxy-6-polyprenyl-1,4-benzoquinol methylase: OLMES_1004.
(8) 5-Methoxy-2-methyl-3-(all-trans-polyprenyl)benzene-1,4-diol <=> 3-Demethylubiquinol. 5-Methoxy-2-methyl-3-(all-trans-polyprenyl)benzene-1,4-diol + Reduced acceptor + Oxygen <=> 3-Demethylubiquinol + Acceptor + H2O (R12067, EC 1.14.99.60). Catalysed by 3-demethoxyubiquinol 3-hydroxylase: OLMES_4779.
(9) 3-Demethylubiquinol <=> Ubiquinol. S-Adenosyl-L-methionine + 3-Demethylubiquinol <=> S-Adenosyl-L-homocysteine + Ubiquinol (R12657, EC 2.1.1.64). Catalysed by 2-polyprenyl-6-hydroxyphenyl methylase / 3-demethylubiquinone-9 3-methyltransferase: OLMES_3167.

## Methylcitrate cycle (module M00982, complete in this genome)
(1) Oxaloacetate + Propanoyl-CoA <=> 2-Methylcitrate. 2-Methylcitrate + CoA <=> Propanoyl-CoA + Oxaloacetate + H2O (R00931, EC 2.3.3.5). Catalysed by 2-methylcitrate synthase: OLMES_5291.
(2) 2-Methylcitrate <=> 2-Methyl-trans-aconitate. 2-Methylcitrate <=> 2-Methyl-trans-aconitate + H2O (R11263, EC 4.2.1.117). Catalysed by 2-methylcitrate dehydratase (2-methyl-trans-aconitate forming): OLMES_5290.
(3) 2-Methyl-trans-aconitate <=> (Z)-But-2-ene-1,2,3-tricarboxylate (R11264, EC 5.3.3.-). Catalysed by 2-methylaconitate isomerase: OLMES_5289.
(4) (Z)-But-2-ene-1,2,3-tricarboxylate <=> (2S,3R)-3-Hydroxybutane-1,2,3-tricarboxylate. (2S,3R)-3-Hydroxybutane-1,2,3-tricarboxylate <=> (Z)-But-2-ene-1,2,3-tricarboxylate + H2O (R04425, EC 4.2.1.99). Catalysed by aconitate hydratase 2 / 2-methylisocitrate dehydratase: OLMES_2230.
(5) (2S,3R)-3-Hydroxybutane-1,2,3-tricarboxylate <=> Succinate. (2S,3R)-3-Hydroxybutane-1,2,3-tricarboxylate <=> Pyruvate + Succinate (R00409, EC 4.1.3.30). Catalysed by isocitrate/methylisocitrate lyase: OLMES_5156; methylisocitrate lyase: OLMES_5292.
(6) Succinate <=> Fumarate. Reaction R02164 (OLMES_3436, OLMES_3435, OLMES_3438, OLMES_3437), as in step 8 of module M00009.
(7) Fumarate <=> (S)-Malate. Reaction R01082 (OLMES_3479, OLMES_5191), as in step 9 of module M00009.
(8) (S)-Malate <=> Oxaloacetate. Reaction R00342 (OLMES_0200), as in step 10 of module M00009. Alternatively: Reaction R00361 (OLMES_2653, OLMES_4453), as in step 10 of module M00009.

## Deoxyribonucleotide biosynthesis, ADP/GDP/CDP/UDP => dATP/dGTP/dCTP/dUTP (module M00053, complete in this genome)
(1) ADP <=> dADP. dADP + Thioredoxin disulfide + H2O <=> Thioredoxin + ADP (R02017, EC 1.17.4.1). Catalysed by ribonucleoside-diphosphate reductase alpha chain: nrdJa (OLMES_2999), nrdA (OLMES_4653); ribonucleoside-diphosphate reductase beta chain: nrdB (OLMES_4652).
(2) dADP <=> dATP. ATP + dADP <=> ADP + dATP (R01137, EC 2.7.4.6). Catalysed by nucleoside-diphosphate kinase: OLMES_2483.
(3) New starting compound: GDP <=> dGDP. dGDP + Thioredoxin disulfide + H2O <=> GDP + Thioredoxin (R02019, EC 1.17.4.1). Catalysed by ribonucleoside-diphosphate reductase alpha chain: nrdJa, nrdA; ribonucleoside-diphosphate reductase beta chain: nrdB.
